Pathway: Arginine biosynthesis - Candidatus Kinetoplastidibacterium crithidiae (ex Angomonas deanei ATCC 30255)
KEGG pathway kci00220
Organism: Candidatus Kinetoplastidibacterium crithidiae (ex Angomonas deanei ATCC 30255) (Prokaryotes > Bacteria > Betaproteobacteria > Kinetoplastidibacterium)
Genes are placed on KEGG's reference pathway by orthology. The organism may not use every step.
Class: Metabolism > Amino acid metabolism

## Ornithine biosynthesis, glutamate => ornithine (module M00028, complete in this genome)
(1) L-Glutamate => N-Acetyl-L-glutamate. Acetyl-CoA + L-Glutamate <=> CoA + N-Acetyl-L-glutamate (R00259, EC 2.3.1.1). Catalysed by glutamate N-acetyltransferase / amino-acid N-acetyltransferase: argJ (CKCE_0678); amino-acid N-acetyltransferase: CKCE_0026.
(2) N-Acetyl-L-glutamate => N-Acetyl-L-glutamate 5-phosphate. ATP + N-Acetyl-L-glutamate <=> ADP + N-Acetyl-L-glutamate 5-phosphate (R02649, EC 2.7.2.8). Catalysed by acetylglutamate kinase: CKCE_0514.
(3) N-Acetyl-L-glutamate 5-phosphate => N-Acetyl-L-glutamate 5-semialdehyde. N-Acetyl-L-glutamate 5-semialdehyde + Orthophosphate + NADP+ <=> N-Acetyl-L-glutamate 5-phosphate + NADPH + H+ (R03443, EC 1.2.1.38). Catalysed by N-acetyl-gamma-glutamyl-phosphate reductase: CKCE_0463.
(4) N-Acetyl-L-glutamate 5-semialdehyde => N-Acetylornithine. N-Acetylornithine + 2-Oxoglutarate <=> N-Acetyl-L-glutamate 5-semialdehyde + L-Glutamate (R02283, EC 2.6.1.11). Catalysed by acetylornithine/N-succinyldiaminopimelate aminotransferase: argD (CKCE_0614).
(5) N-Acetylornithine <=> L-Ornithine. N-Acetylornithine + L-Glutamate <=> L-Ornithine + N-Acetyl-L-glutamate (R02282, EC 2.3.1.35). Catalysed by glutamate N-acetyltransferase / amino-acid N-acetyltransferase: argJ.

## Further reactions
L-Glutamine => Carbamoyl phosphate. 2 ATP + L-Glutamine + HCO3- + H2O <=> 2 ADP + Orthophosphate + L-Glutamate + Carbamoyl phosphate (R00575, EC 6.3.5.5). Catalysed by carbamoyl-phosphate synthase large subunit: carB (CKCE_0755); carbamoyl-phosphate synthase small subunit: carA (CKCE_0754).
Carbamoyl phosphate => L-Citrulline. Carbamoyl phosphate + L-Ornithine <=> Orthophosphate + L-Citrulline (R01398, EC 2.1.3.3). Catalysed by ornithine carbamoyltransferase: argF (CKCE_0268).
L-Glutamine => Ammonia. L-Glutamine + H2O <=> L-Glutamate + Ammonia (R00256, EC 6.3.5.5). Catalysed by carbamoyl-phosphate synthase large subunit: carB; carbamoyl-phosphate synthase small subunit: carA.

## Modules complete in this genome
Ornithine biosynthesis, glutamate => ornithine (M00028)
